One subsystem of SRR9274623.asm1 (Gibbons-Lab/2021_microbiome_course_data), a genome-scale metabolic model of an organism or community that the file does not name: 12 reactions and 15 genes.
The model file names no subsystems; reactions are grouped by the subsystem or pathway that their identifiers have in BiGG, VMH, KEGG or MetaCyc, so a group may be only a fragment of its pathway.

reaction | equation | compartment | EC | gene rule | PMID
4-hydroxy-L-threonine aldolase | 4-Hydroxy-L-threonine ⇌ Glycolaldehyde + Glycine | cytosol | - | - | -
Glycine hydroxymethyltransferase, reversible | L-Serine + 5,6,7,8-Tetrahydrofolate ⇌ Glycine + H2O + 5,10-Methylenetetrahydrofolate | cytosol | 2.1.2.1 | k141_24_11 or k141_33_103 | -
(S)-alpha-hydroxyglutarate dehydrogenase | (S)-2-Hydroxyglutarate + NAD+ ⇌ 2-Oxoglutarate + H+ + NADH | cytosol | 1.1.1.272, 1.1.1.399 | k141_25_1 | -
Glycerate kinase | ATP + (R)-Glycerate → D-Glycerate 2-phosphate + ADP + H+ | cytosol | 2.7.1.165, 2.7.1.31 | k141_27_41 | -
Homoserine dehydrogenase  NADH   irreversible | L-Aspartate 4-semialdehyde + H+ + NADH → L-Homoserine + NAD+ | cytosol | 1.1.1.3 | k141_31_79 | -
Phosphoglycerate dehydrogenase | 3-Phospho-D-glycerate + NAD+ → 3-Phosphohydroxypyruvate + H+ + NADH | cytosol | 1.1.1.95 | k141_18_80 or k141_25_1 or k141_33_45 | -
Phosphoserine transaminase | 3-Phosphohydroxypyruvate + L-Glutamate → 2-Oxoglutarate + O-Phospho-L-serine | cytosol | 2.6.1.52 | k141_18_4 | -
Phosphoserine phosphatase (L-serine) | H2O + O-Phospho-L-serine → Phosphate + L-Serine | cytosol | 3.1.3.3 | k141_14_130 or k141_24_34 or (k141_14_130 and k141_30_51) | -
L-serine deaminase | L-Serine → Ammonium + Pyruvate | cytosol | 4.3.1.15, 4.3.1.17, 4.3.1.19 | k141_14_5 or k141_36_53 | -
Phospho-L-serine phosphatase (periplasmic) | H2O + O-Phospho-L-serine → Phosphate + L-Serine | periplasm | 3.1.3.3 | k141_32_31 | -
D-serine deaminase | D-Serine → Ammonium + Pyruvate | cytosol | 4.3.1.18 | k141_14_5 | -
L-threonine dehydrogenase | NAD+ + L-Threonine → L-2-Amino-3-oxobutanoate + H+ + NADH | cytosol | 1.1.1.103 | k141_14_276 | -

Genes: k141_25_1, k141_24_11, k141_33_103, k141_27_41, k141_31_79, k141_18_80, k141_33_45, k141_18_4, k141_14_130, k141_24_34, k141_30_51, k141_32_31, k141_14_5, k141_36_53, k141_14_276

Subsystem: Glycine and Serine Metabolism